Microbial metabolism in diverse environments - Erysipelothrix piscisicarius
KEGG pathway eri01120
Organism: Erysipelothrix piscisicarius (Prokaryotes > Bacteria > other Bacillota > Erysipelothrix)
Genes are placed on KEGG's reference pathway by orthology. The organism may not use every step.
Class: Pathway map

Phosphate acetyltransferase-acetate kinase pathway, acetyl-CoA => acetate (module M00579, complete in this genome):
(1) Acetyl-CoA <=> Acetyl phosphate. Acetyl-CoA + Orthophosphate <=> CoA + Acetyl phosphate (R00230, EC 2.3.1.8). Catalysed by phosphate acetyltransferase: pta (EEI45_08200).
(2) Acetyl phosphate <=> Acetate. ATP + Acetate <=> ADP + Acetyl phosphate (R00315, EC 2.7.2.1). Catalysed by acetate kinase: EEI45_05555.

Pentose phosphate pathway (Pentose phosphate cycle) (module M00004, partly present):
(1) beta-D-Glucose 6-phosphate <=> D-Glucono-1,5-lactone 6-phosphate. beta-D-Glucose 6-phosphate + NADP+ <=> D-Glucono-1,5-lactone 6-phosphate + NADPH + H+ (R02736, EC 1.1.1.363, 1.1.1.49). Catalysed by glucose-6-phosphate 1-dehydrogenase: zwf (EEI45_07650). Alternatively: beta-D-Glucose 6-phosphate + NAD+ <=> D-Glucono-1,5-lactone 6-phosphate + NADH + H+ (R10907, EC 1.1.1.363). Catalysed by glucose-6-phosphate 1-dehydrogenase: zwf.
(2) D-Glucono-1,5-lactone 6-phosphate <=> 6-Phospho-D-gluconate. D-Glucono-1,5-lactone 6-phosphate + H2O <=> 6-Phospho-D-gluconate (R02035, EC 3.1.1.31). Catalysed by 6-phosphogluconolactonase: EEI45_07965.
(3) 6-Phospho-D-gluconate <=> D-Ribulose 5-phosphate. Reaction R01528 or R10221. No gene is listed for this step.
(4) D-Ribulose 5-phosphate <=> D-Xylulose 5-phosphate (R01529, EC 5.1.3.1). Catalysed by ribulose-phosphate 3-epimerase: rpe (EEI45_05040), EEI45_06480.
(5) From the product of step 3: D-Ribulose 5-phosphate <=> D-Ribose 5-phosphate. D-Ribose 5-phosphate <=> D-Ribulose 5-phosphate (R01056, EC 5.3.1.6). Catalysed by ribose 5-phosphate isomerase B: rpiB (EEI45_02140).
(6) D-Ribose 5-phosphate + D-Xylulose 5-phosphate <=> Sedoheptulose 7-phosphate + D-Glyceraldehyde 3-phosphate. Sedoheptulose 7-phosphate + D-Glyceraldehyde 3-phosphate <=> D-Ribose 5-phosphate + D-Xylulose 5-phosphate (R01641, EC 2.2.1.1). Catalysed by transketolase: tkt (EEI45_02295).
(7) Sedoheptulose 7-phosphate + D-Glyceraldehyde 3-phosphate <=> D-Erythrose 4-phosphate + D-Fructose 6-phosphate. Reaction R08575. No gene is listed for this step.
(8) D-Erythrose 4-phosphate + D-Xylulose 5-phosphate <=> D-Fructose 6-phosphate + D-Glyceraldehyde 3-phosphate. D-Fructose 6-phosphate + D-Glyceraldehyde 3-phosphate <=> D-Erythrose 4-phosphate + D-Xylulose 5-phosphate (R01067, EC 2.2.1.1). Catalysed by transketolase: tkt.
(9) D-Fructose 6-phosphate <=> alpha-D-Glucose 6-phosphate. alpha-D-Glucose 6-phosphate <=> D-Fructose 6-phosphate (R13199, EC 5.3.1.9). Catalysed by glucose-6-phosphate isomerase: EEI45_01100.
(10) alpha-D-Glucose 6-phosphate <=> beta-D-Glucose 6-phosphate (R02739, EC 5.3.1.9). Catalysed by glucose-6-phosphate isomerase: EEI45_01100.

Reductive pentose phosphate cycle (Calvin cycle) (module M00165, partly present):
(1) CO2 + D-Ribulose 1,5-bisphosphate <=> 3-Phospho-D-glycerate. Reaction R00024. No gene is listed for this step.
(2) 3-Phospho-D-glycerate <=> 3-Phospho-D-glyceroyl phosphate. ATP + 3-Phospho-D-glycerate <=> ADP + 3-Phospho-D-glyceroyl phosphate (R01512, EC 2.7.2.3). Catalysed by phosphoglycerate kinase: EEI45_00390.
(3) 3-Phospho-D-glyceroyl phosphate <=> D-Glyceraldehyde 3-phosphate. D-Glyceraldehyde 3-phosphate + Orthophosphate + NAD+ <=> 3-Phospho-D-glyceroyl phosphate + NADH + H+ (R01061, EC 1.2.1.12). Catalysed by glyceraldehyde 3-phosphate dehydrogenase (phosphorylating): gap (EEI45_02510).
(4) D-Glyceraldehyde 3-phosphate <=> Glycerone phosphate (R01015, EC 5.3.1.1). Catalysed by triosephosphate isomerase (TIM): EEI45_00385.
(5) D-Glyceraldehyde 3-phosphate + Glycerone phosphate <=> D-Fructose 1,6-bisphosphate. D-Fructose 1,6-bisphosphate <=> Glycerone phosphate + D-Glyceraldehyde 3-phosphate (R01068, EC 4.1.2.13). Catalysed by fructose-bisphosphate aldolase, class II: fba (EEI45_02025).
(6) D-Fructose 1,6-bisphosphate <=> D-Fructose 6-phosphate. Reaction R00762. No gene is listed for this step.
(7) D-Fructose 6-phosphate + D-Glyceraldehyde 3-phosphate <=> D-Erythrose 4-phosphate + D-Xylulose 5-phosphate. Reaction R01067 (tkt), as in step 8 of module M00004.
(8) D-Erythrose 4-phosphate + Glycerone phosphate <=> Sedoheptulose 1,7-bisphosphate. Sedoheptulose 1,7-bisphosphate <=> Glycerone phosphate + D-Erythrose 4-phosphate (R01829, EC 4.1.2.13). Catalysed by fructose-bisphosphate aldolase, class II: fba.
(9) From the product of step 7: D-Erythrose 4-phosphate + D-Fructose 6-phosphate <=> Sedoheptulose 7-phosphate + D-Glyceraldehyde 3-phosphate. Reaction R08575. No gene is listed for this step.
(10) From the product of step 8: Sedoheptulose 1,7-bisphosphate <=> Sedoheptulose 7-phosphate. Reaction R01845. No gene is listed for this step.
(11) Sedoheptulose 7-phosphate + D-Glyceraldehyde 3-phosphate <=> D-Ribose 5-phosphate + D-Xylulose 5-phosphate. Reaction R01641 (tkt), as in step 6 of module M00004.
(12) D-Ribose 5-phosphate <=> D-Ribulose 5-phosphate. Reaction R01056 (rpiB), as in step 5 of module M00004.
(13) From the product of step 11: D-Xylulose 5-phosphate <=> D-Ribulose 5-phosphate. Reaction R01529 (rpe, EEI45_06480), as in step 4 of module M00004.
(14) D-Ribulose 5-phosphate <=> D-Ribulose 1,5-bisphosphate. Reaction R01523. No gene is listed for this step.

Semi-phosphorylative Entner-Doudoroff pathway, gluconate => glycerate-3P (module M00308, partly present):
(1) D-Gluconic acid <=> 2-Dehydro-3-deoxy-D-gluconate. Reaction R01538. No gene is listed for this step.
(2) 2-Dehydro-3-deoxy-D-gluconate <=> 2-Dehydro-3-deoxy-6-phospho-D-gluconate. ATP + 2-Dehydro-3-deoxy-D-gluconate <=> ADP + 2-Dehydro-3-deoxy-6-phospho-D-gluconate (R01541, EC 2.7.1.45). Catalysed by 2-dehydro-3-deoxygluconokinase: EEI45_04045.
(3) 2-Dehydro-3-deoxy-6-phospho-D-gluconate <=> D-Glyceraldehyde 3-phosphate + Pyruvate (R05605, EC 4.1.2.14). Catalysed by 2-dehydro-3-deoxyphosphogluconate aldolase / (4S)-4-hydroxy-2-oxoglutarate aldolase: EEI45_04050.
(4) D-Glyceraldehyde 3-phosphate <=> 3-Phospho-D-glyceroyl phosphate. Reaction R01061 (gap), as in step 3 of module M00165.
(5) 3-Phospho-D-glyceroyl phosphate <=> 3-Phospho-D-glycerate. Reaction R01512 (EEI45_00390), as in step 2 of module M00165.

Further reactions:
* Propenoyl-CoA <=> Propanoyl-CoA. Propanoyl-CoA + NADP+ <=> Propenoyl-CoA + NADPH + H+ (R00919, EC 1.3.1.-). Catalysed by acrylyl-CoA reductase (NADPH): EEI45_01935.
* Acetoacetyl-CoA <=> Acetyl-CoA. 2 Acetyl-CoA <=> CoA + Acetoacetyl-CoA (R00238, EC 2.3.1.9). Catalysed by acetyl-CoA C-acetyltransferase: EEI45_01990.
* Catechol <=> 2-Hydroxymuconate semialdehyde. Catechol + Oxygen <=> 2-Hydroxymuconate semialdehyde (R00816, EC 1.13.11.2). Catalysed by catechol 2,3-dioxygenase: EEI45_01540.
* 4-Methylcatechol <=> 2-Hydroxy-5-methyl-cis,cis-muconic semialdehyde. 4-Methylcatechol + Oxygen <=> 2-Hydroxy-5-methyl-cis,cis-muconic semialdehyde (R05295, EC 1.13.11.2). Catalysed by catechol 2,3-dioxygenase: EEI45_01540.
* Pyruvate <=> Phosphoenolpyruvate. ATP + Pyruvate + Orthophosphate <=> AMP + Phosphoenolpyruvate + Diphosphate (R00206, EC 2.7.9.1). Catalysed by pyruvate, orthophosphate dikinase: EEI45_00185.
* Glycine <=> L-Serine. 5,10-Methylenetetrahydrofolate + Glycine + H2O <=> Tetrahydrofolate + L-Serine (R00945, EC 2.1.2.1). Catalysed by glycine hydroxymethyltransferase: EEI45_02145.
* 2-Phospho-D-glycerate <=> Phosphoenolpyruvate. 2-Phospho-D-glycerate <=> Phosphoenolpyruvate + H2O (R00658, EC 4.2.1.11). Catalysed by enolase 1/2/3: eno (EEI45_00380).
* Formate + Tetrahydrofolate <=> 10-Formyltetrahydrofolate. Tetrahydrofolate + Formate + ATP <=> ADP + Orthophosphate + 10-Formyltetrahydrofolate (R00943, EC 6.3.4.3). Catalysed by formate--tetrahydrofolate ligase: EEI45_03720.
* 10-Formyltetrahydrofolate <=> 5,10-Methenyltetrahydrofolate. 5,10-Methenyltetrahydrofolate + H2O <=> 10-Formyltetrahydrofolate + H+ (R01655, EC 3.5.4.9). Catalysed by methylenetetrahydrofolate dehydrogenase (NADP+) / methenyltetrahydrofolate cyclohydrolase: EEI45_01950.
* 5,10-Methenyltetrahydrofolate <=> 5,10-Methylenetetrahydrofolate. 5,10-Methylenetetrahydrofolate + NADP+ <=> 5,10-Methenyltetrahydrofolate + NADPH (R01220, EC 1.5.1.5). Catalysed by methylenetetrahydrofolate dehydrogenase (NADP+) / methenyltetrahydrofolate cyclohydrolase: EEI45_01950.
* D-Fructose 6-phosphate <=> D-Fructose 1,6-bisphosphate. ATP + D-Fructose 6-phosphate <=> ADP + D-Fructose 1,6-bisphosphate (R00756, EC 2.7.1.11). Catalysed by 6-phosphofructokinase 1: pfkA (EEI45_05115); ATP-dependent phosphofructokinase / diphosphate-dependent phosphofructokinase: EEI45_04910.
* Acetaldehyde <=> Acetate. Acetaldehyde + NAD+ + H2O <=> Acetate + NADH + H+ (R00710, EC 1.2.1.3). Catalysed by aldehyde dehydrogenase (NAD+): EEI45_01865.
* Pyruvate <=> Phosphoenolpyruvate. ATP + Pyruvate <=> ADP + Phosphoenolpyruvate (R00200, EC 2.7.1.40). Catalysed by pyruvate kinase: pyk (EEI45_05120).
* Pyruvate <=> Acetyl-CoA. Pyruvate + CoA + NAD+ <=> Acetyl-CoA + CO2 + NADH + H+ (R00209, EC 1.2.1.104). Catalysed by pyruvate dehydrogenase E1 component subunit alpha: pdhA (EEI45_07735); pyruvate dehydrogenase E1 component subunit beta: EEI45_02750, EEI45_07730; dihydrolipoyl dehydrogenase: lpdA (EEI45_07720); pyruvate dehydrogenase E2 component (dihydrolipoyllysine-residue acetyltransferase): EEI45_07725.
* Pyruvate <=> Acetyl-CoA. Acetyl-CoA + Formate <=> CoA + Pyruvate (R00212, EC 2.3.1.54). Catalysed by formate C-acetyltransferase: pflB (EEI45_07970).
* 2-Oxoglutarate <=> Succinyl-CoA. 2-Oxoglutarate + CoA + NAD+ <=> Succinyl-CoA + CO2 + NADH + H+ (R08549, EC 1.2.1.105). Catalysed by dihydrolipoyl dehydrogenase: lpdA.
* D-Fructose 6-phosphate <=> D-Fructose 1,6-bisphosphate. Diphosphate + D-Fructose 6-phosphate <=> Orthophosphate + D-Fructose 1,6-bisphosphate (R00764, EC 2.7.1.90). Catalysed by ATP-dependent phosphofructokinase / diphosphate-dependent phosphofructokinase: EEI45_04910.
* D-Ribose 5-phosphate <=> 5-Phospho-alpha-D-ribose 1-diphosphate. ATP + D-Ribose 5-phosphate <=> AMP + 5-Phospho-alpha-D-ribose 1-diphosphate (R01049, EC 2.7.6.1). Catalysed by ribose-phosphate pyrophosphokinase: EEI45_01900.
* Glutaconyl-1-CoA <=> Crotonoyl-CoA. Glutaconyl-1-CoA <=> Crotonoyl-CoA + CO2 (R03028, EC 1.3.8.6, 7.2.4.5). Catalysed by carboxybiotin decarboxylase: EEI45_06345; glutaconyl-CoA/methylmalonyl-CoA decarboxylase subunit gamma: EEI45_06350; glutaconyl-CoA/methylmalonyl-CoA decarboxylase subunit delta: EEI45_06355.
* L-Serine <=> O-Acetyl-L-serine. L-Serine + Acetyl-CoA <=> O-Acetyl-L-serine + CoA (R00586, EC 2.3.1.30). Catalysed by serine O-acetyltransferase: cysE (EEI45_07815).
* Hydrogen sulfide + O-Acetyl-L-serine <=> Acetate + L-Cysteine. O-Acetyl-L-serine + Hydrogen sulfide <=> L-Cysteine + Acetate (R00897, EC 2.5.1.47). Catalysed by cysteine synthase: cysK (EEI45_07460).
* L-Serine <=> 5,10-Methylenetetrahydromethanopterin. L-Serine + 5,6,7,8-Tetrahydromethanopterin <=> 5,10-Methylenetetrahydromethanopterin + Glycine + H2O (R09099, EC 2.1.2.1). Catalysed by glycine hydroxymethyltransferase: EEI45_02145.
* 2-Phospho-D-glycerate <=> 3-Phospho-D-glycerate (R01518, EC 5.4.2.11). Catalysed by 2,3-bisphosphoglycerate-dependent phosphoglycerate mutase: EEI45_07630.
* alpha-D-Glucose 6-phosphate <=> beta-D-Fructose 6-phosphate (R02740, EC 5.3.1.9). Catalysed by glucose-6-phosphate isomerase: EEI45_01100.
* 2,3-Dihydroxytoluene <=> 2-Hydroxy-6-keto-2,4-heptadienoate. 2,3-Dihydroxytoluene + Oxygen <=> 2-Hydroxy-6-keto-2,4-heptadienoate (R04089, EC 1.13.11.2). Catalysed by catechol 2,3-dioxygenase: EEI45_01540.
* Ammonia <=> L-Glutamine. ATP + L-Glutamate + Ammonia <=> ADP + Orthophosphate + L-Glutamine (R00253, EC 6.3.1.2). Catalysed by glutamine synthetase: EEI45_05950.
* 3'-Phosphoadenylyl sulfate <=> Adenylyl sulfate. 3'-Phosphoadenylyl sulfate + H2O <=> Adenylyl sulfate + Orthophosphate (R00508, EC 3.1.3.7). Catalysed by bifunctional oligoribonuclease and PAP phosphatase NrnA: EEI45_05560.
* Carbamoyl phosphate <=> Ammonia + CO2. ATP + Ammonia + HCO3- <=> ADP + Carbamoyl phosphate + H2O (R00150, EC 2.7.2.2). Catalysed by carbamate kinase: arcC (EEI45_06160).
* D-Fructose 1-phosphate <=> Glycerone phosphate. D-Fructose 1-phosphate <=> Glycerone phosphate + D-Glyceraldehyde (R02568, EC 4.1.2.13). Catalysed by fructose-bisphosphate aldolase, class II: fba.
* alpha-D-Glucose <=> beta-D-Glucose (R01602, EC 5.1.3.3). Catalysed by aldose 1-epimerase: EEI45_04750.
* beta-D-Glucose <=> beta-D-Glucose 6-phosphate. ATP + beta-D-Glucose <=> ADP + beta-D-Glucose 6-phosphate (R01600, EC 2.7.1.2). Catalysed by glucokinase: EEI45_03155, EEI45_05125.
* alpha-D-Glucose <=> alpha-D-Glucose 6-phosphate. ATP + alpha-D-Glucose <=> ADP + alpha-D-Glucose 6-phosphate (R01786, EC 2.7.1.2). Catalysed by glucokinase: EEI45_03155, EEI45_05125.
* D-Glucose 1-phosphate <=> alpha-D-Glucose 6-phosphate (R00959, EC 5.4.2.2). Catalysed by phosphoglucomutase: EEI45_02290.
* (S)-Lactate <=> Pyruvate. (S)-Lactate + NAD+ <=> Pyruvate + NADH + H+ (R00703, EC 1.1.1.27). Catalysed by L-lactate dehydrogenase: EEI45_01175.
* N-Succinyl-LL-2,6-diaminoheptanedioate <=> LL-2,6-Diaminoheptanedioate. N-Succinyl-LL-2,6-diaminoheptanedioate + H2O <=> Succinate + LL-2,6-Diaminoheptanedioate (R02734, EC 3.5.1.18). Catalysed by succinyl-diaminopimelate desuccinylase: EEI45_06460.
* D-Fructose <=> D-Fructose 1-phosphate. Protein N(pi)-phospho-L-histidine + D-Fructose <=> Protein histidine + D-Fructose 1-phosphate (R03232, EC 2.7.1.202). Catalysed by fructose PTS system EIIBC or EIIC component: EEI45_01615.
* D-Allose 6-phosphate <=> D-Allulose 6-phosphate (R09030, EC 5.3.1.6). Catalysed by ribose 5-phosphate isomerase B: rpiB.
* 3-Sulfocatechol <=> 2-Hydroxymuconate. 3-Sulfocatechol + Oxygen + H2O <=> 2-Hydroxymuconate + Sulfite (R07795, EC 1.13.11.2). Catalysed by catechol 2,3-dioxygenase: EEI45_01540.
* Chloroacetaldehyde <=> Chloroacetic acid. Chloroacetaldehyde + NAD+ + H2O <=> Chloroacetic acid + NADH + H+ (R05286, EC 1.2.1.3). Catalysed by aldehyde dehydrogenase (NAD+): EEI45_01865.
* trans-3-Chloroallyl aldehyde <=> trans-3-Chloroacrylic acid. trans-3-Chloroallyl aldehyde + H2O <=> trans-3-Chloroacrylic acid + 2 H+ (R05237, EC 1.2.1.3). Catalysed by aldehyde dehydrogenase (NAD+): EEI45_01865.
* cis-3-Chloroallyl aldehyde <=> cis-3-Chloroacrylic acid. cis-3-Chloroallyl aldehyde + H2O <=> cis-3-Chloroacrylic acid + 2 H+ (R05238, EC 1.2.1.3). Catalysed by aldehyde dehydrogenase (NAD+): EEI45_01865.
* 3-Vinylcatechol <=> 2-Hydroxy-6-oxoocta-2,4,7-trienoate. 3-Vinylcatechol + Oxygen <=> 2-Hydroxy-6-oxoocta-2,4,7-trienoate (R05404, EC 1.13.11.2). Catalysed by catechol 2,3-dioxygenase: EEI45_01540.
* 4-Chlorocatechol <=> 5-Chloro-2-hydroxymuconic semialdehyde. 4-Chlorocatechol + Oxygen <=> 5-Chloro-2-hydroxymuconic semialdehyde (R05406, EC 1.13.11.2). Catalysed by catechol 2,3-dioxygenase: EEI45_01540.
* scyllo-Inositol <=> 2,4,6/3,5-Pentahydroxycyclohexanone. scyllo-Inositol + NADP+ <=> 2,4,6/3,5-Pentahydroxycyclohexanone + NADPH + H+ (R09954, EC 1.1.1.-). Catalysed by scyllo-inositol 2-dehydrogenase (NADP+): EEI45_01790.

Modules complete in this genome:
* Phosphate acetyltransferase-acetate kinase pathway, acetyl-CoA => acetate (M00579)
